EMBL GEMs Prevotella bergensis DSM 17361: Valine, leucine and isoleucine degradation
Organism: Prevotella bergensis DSM 17361
3 reactions.
The model file names no subsystems; reactions are grouped by the subsystem or pathway that their identifiers have in BiGG, VMH, KEGG or MetaCyc, so a group may be only a fragment of its pathway.

reaction | equation | compartment | EC | gene rule | PMID
ECOAH9ir: 2 Methylprop 2 enoyl CoA  2 Methylbut 2 enoyl CoA | H2O + Trans-2-Methylbut-2-enoyl-CoA ⇌ (S)-3-Hydroxy-2-methylbutyryl-CoA | cytosol | 4.2.1.17 | - | -
HACD9: 3 hydroxyacyl CoA dehydrogenase  2 Methylacetoacetyl CoA | NAD+ + (S)-3-Hydroxy-2-methylbutyryl-CoA ⇌ H+ + NADH + 2-Methyl-3-acetoacetyl-CoA | cytosol | 1.1.1.35 | - | -
MACCOAT: 2-Methylacetyl-CoA thiolase | CoA + 2-Methyl-3-acetoacetyl-CoA → Acetyl-CoA + Propanoyl-CoA | cytosol | 2.3.1.9 | - | -